Chloroalkane and chloroalkene degradation in Staphylococcus haemolyticus JCSC1435
Subsystem of 279808.8 (emmamglass/PATHGENN), a genome-scale metabolic model of Staphylococcus haemolyticus JCSC1435. It holds 7 reactions and 9 genes.
The model file names no subsystems; reactions are grouped by the subsystem or pathway that their identifiers have in BiGG, VMH, KEGG or MetaCyc, so a group may be only a fragment of its pathway.
Identifiers like sha:SH0547 are KEGG genes, often of other species, which seem to stand in for this genome's matching genes.

1. Chloroacetaldehyde:NAD+ oxidoreductase (rxn03598_c), EC 1.2.1.-, 1.2.1.3
   2-Chloroethanal + H2O + NAD ⇌ Chloroacetic acid + NADH + 2 H+  (cytosol)
   Genes: sha:SH0547 or sha:SH0913 or sha:SH1033

2. Reduced Ferredoxin:Acetylene Oxidoreductase (Atp-Hydrolysing) (rxn06926_c), EC 1.18.6.1
   Ethyne + H2O + ATP + H+ + Reducedferredoxin ⇌ Ethylene + ADP + Phosphate + Oxidizedferredoxin  (cytosol)
   Genes: mfs:MFS40622_1279

3. cis-1,3-Dichloropropene chlorohydrolase (rxn03669_c), EC 3.8.1.5
   cis-1,3-Dichloropropene + H2O ⇌ H+ + Cl- + cis-3-Chloro-2-propene-1-ol  (cytosol)
   Genes: dia:Dtpsy_1592

4. 1,2-Dichloroethane halidohydrolase (rxn03596_c), EC 3.8.1.5
   Dutch liquid + H2O ⇌ 2-Chloroethanol + H+ + Cl-  (cytosol)
   Genes: dia:Dtpsy_1592

5. trans-1,3-Dichloropropene chlorohydrolase (rxn03668_c), EC 3.8.1.5
   trans-1,3-Dichloropropene + H2O ⇌ trans-3-Chloro-2-propene-1-ol + H+ + Cl-  (cytosol)
   Genes: dia:Dtpsy_1592

6. cis-3-Chloro-2-propene-1-ol:NAD+ oxidoreductase (rxn14089_c), EC 1.1.1.1
   cis-3-Chloro-2-propene-1-ol + NAD ⇌ cis-3-Chloroallyl aldehyde + NADH + H+  (cytosol)
   Genes: efa:EF0111 or reh:H16_B1699 or std:SPPN_10495 or sha:SH0373

7. rxn06890 (rxn06890_c), EC 1.2.1.3
   H2O + cis-3-Chloroallyl aldehyde → cis-3-Chloroacrylic acid + 3 H+  (cytosol)
   Genes: sha:SH0547 or sha:SH0913 or sha:SH1033

Genes: efa:EF0111, reh:H16_B1699, std:SPPN_10495, sha:SH0373, sha:SH0547, sha:SH0913, sha:SH1033, mfs:MFS40622_1279, dia:Dtpsy_1592